One subsystem of AGORA2 Staphylococcus aureus M1291, a genome-scale metabolic model of Staphylococcus aureus M1291, version 2.01: 7 reactions and 8 genes.

- 1-Pyrroline-5-carboxylate + 2 H2O + NAD+ -> L-glutamate + H+ + NADH in the cytosol. 1-pyrroline-5-carboxylate dehydrogenase (EC 1.5.1.12), encoded by U7M_RS16250.
- ATP + L-glutamate + Ammonium -> ADP + L-glutamine + H+ + phosphate in the cytosol. Glutamine Synthetase (EC 6.3.1.2), encoded by 1158484.3.1206_18.peg.
- 2 L-glutamate + NADP+ <-> 2-Oxoglutarate + L-glutamine + H+ + NADPH in the cytosol. L-Glutamate:NADP+ oxidoreductase (transaminating) (EC 1.4.1.13), encoded by U7M_RS05945 and U7M_RS05950.
- 2-Oxoglutarate + D-alanine <-> D-Glutamate + Pyruvate in the cytosol. D-alanine transaminase (EC 2.6.1.21), encoded by U7M_RS12225.
- D-Glutamate <-> L-glutamate in the cytosol. glutamate racemase (EC 5.1.1.3), encoded by 1158484.3.1041.peg.
- 2-Oxoglutarate + L-glutamine + H+ + NADH -> 2 L-glutamate + NAD+ in the cytosol. glutamate synthase (NADH2) (EC 1.4.1.13), encoded by 1158484.3.391_1.peg or 1158484.3.392_2.peg.
- L-Glutamate 5-semialdehyde + H2O + NAD+ -> L-glutamate + 2 H+ + NADH in the cytosol. 1-pyrroline-5-carboxylate dehydrogenase (EC 1.5.1.12), encoded by U7M_RS16250.

Genes: U7M_RS12225, 1158484.3.1206_18.peg, U7M_RS05945, U7M_RS05950, 1158484.3.1041.peg, 1158484.3.391_1.peg, 1158484.3.392_2.peg, U7M_RS16250

Subsystem: Glutamate metabolism